Reactions with no subsystem in an organism or community that the file does not name (part 1 of 3)
Subsystem of S63_minglc_871_04-11-2021 (andreas-wagner-uzh/community-assembly-2022), a genome-scale metabolic model of an organism or community that the file does not name. It holds 746 reactions.

reaction | equation | compartment | EC | gene rule | PMID
ijo1366_ECOLI_1233_NTD8pp | H2O + dGMP → Phosphate + Deoxyguanosine | periplasm | - | - | -
ijo1366_ECOLI_1177_FEROpp | O2 + 4 Fe2+ + 4 H+ → 2 H2O + 4 fe3 | periplasm | - | - | -
ijo1366_ECOLI_1274_PEAMNOpp | H2O + O2 + peamn → h2o2 + pacald + nh4 | periplasm | - | - | -
ijo1366_ECOLI_1251_GLUNpp | H2O + gln-L → glu-L + nh4 | periplasm | - | - | -
ijo1366_ECOLI_1232_NTD3pp | H2O + dcmp → Phosphate + dcyt | periplasm | - | - | -
ijo1366_ECOLI_1308_PLIPA1E180pp | H2O + pe180 → 2agpe180 + H+ + ocdca | periplasm | - | - | -
ijo1366_ECOLI_1252_G2PPpp | H2O + glyc2p → Phosphate + glyc | periplasm | - | - | -
ijo1366_ECOLI_1169_CLPNS140pp | 2 pg140 ⇌ glyc + clpn140 | periplasm | - | - | -
ijo1366_ECOLI_1170_CLPNS141pp | 2 pg141 ⇌ glyc + clpn141 | periplasm | - | - | -
ijo1366_ECOLI_1173_CLPNS180pp | 2 pg180 ⇌ glyc + clpn180 | periplasm | - | - | -
ijo1366_ECOLI_1168_CLPNS120pp | 2 pg120 ⇌ glyc + clpn120 | periplasm | - | - | -
ijo1366_ECOLI_1174_CLPNS181pp | 2 pg181 ⇌ glyc + clpn181 | periplasm | - | - | -
ijo1366_ECOLI_1172_CLPNS161pp | 2 pg161 ⇌ glyc + clpn161 | periplasm | - | - | -
ijo1366_ECOLI_1171_CLPNS160pp | 2 pg160 ⇌ glyc + clpn160 | periplasm | - | - | -
ijo1366_ECOLI_1222_CLPNH160pp | H2O + clpn160 → H+ + pa160 + pg160 | periplasm | - | - | -
ijo1366_ECOLI_1285_PAPA160pp | H2O + pa160 → 12dgr160 + Phosphate | periplasm | - | - | -
ijo1366_ECOLI_1286_PLIPA2A160pp | H2O + pa160 → 1hdecg3p + H+ + hdca | periplasm | - | - | -
ijo1366_ECOLI_1196_LPLIPAL1A160pp | 1hdecg3p + H2O → H+ + glyc3p + hdca | periplasm | - | - | -
ijo1366_ECOLI_1287_PLIPA1A160pp | H2O + pa160 → 2hdecg3p + hdca | periplasm | - | - | -
ijo1366_ECOLI_1317_PLIPA2G160pp | H2O + pg160 → 1agpg160 + H+ + hdca | periplasm | - | - | -
ijo1366_ECOLI_1190_LPLIPAL1G160pp | 1agpg160 + H2O → H+ + hdca + g3pg | periplasm | - | - | -
ijo1366_ECOLI_1245_GPDDA4pp | H2O + g3pg → H+ + glyc3p + glyc | periplasm | - | - | -
ijo1366_ECOLI_1318_PLIPA1G160pp | H2O + pg160 → 2agpg160 + H+ + hdca | periplasm | - | - | -
ijo1366_BIOMASS_Ec_iJO1366_WT_53p95M: E. coli biomass objective function (iJO1366) - WT - with 53.95 GAM estimate | 0.000223 2-Demethylmenaquinol 8 [cytosol] + 2.5e-05 [2Fe-2S] iron-sulfur cluster [cytosol] + 0.000248 [4Fe-4S] iron-sulfur cluster [cytosol] + 48.7529 H2O [cytosol] + 54.12 ATP [cytosol] + 0.001787 NAD [cytosol] + 4.5e-05 NADH [cytosol] + 0.000335 NADPH [cytosol] + 0.000112 NADP [cytosol] + 0.000168 CoA [cytosol] + 0.000223 FAD [cytosol] + 0.000223 Pyridoxal phosphate [cytosol] + 0.000223 S-Adenosyl-L-methionine [cytosol] + 0.006388 Fe2+ [cytosol] + 0.000279 Acetyl-CoA [cytosol] + 0.255712 L-Glutamate [cytosol] + 0.000223 Heme [cytosol] + 0.000658 Manganese [cytosol] + 0.595297 Glycine [cytosol] + 0.000324 Zn2+ [cytosol] + 0.499149 L-Alanine [cytosol] + 0.209121 GTP [cytosol] + 0.333448 L-Lysine [cytosol] + 0.234232 L-Aspartate [cytosol] + 0.000223 GSH [cytosol] + 0.004126 Sulfate [cytosol] + 0.28742 L-Arginine [cytosol] + 0.129799 CTP [cytosol] + 0.255712 L-Glutamine [cytosol] + 0.209684 L-Serine [cytosol] + 0.000223 TPP [cytosol] + 0.149336 L-Methionine [cytosol] + 0.140101 UTP [cytosol] + 0.004952 Ca2+ [cytosol] + 0.055234 L-Tryptophan [cytosol] + 0.180021 L-Phenylalanine [cytosol] + 0.133993 L-Tyrosine [cytosol] + 3.1e-05 Malonyl-CoA [cytosol] + 9.8e-05 Succinyl-CoA [cytosol] + 0.088988 L-Cysteine [cytosol] + 0.000223 Tetrahydrofolate [cytosol] + 2e-06 btn [cytosol] + 0.437778 L-Leucine [cytosol] + 0.024805 dATP [cytosol] + 0.03327 Putrescine [cytosol] + 0.092056 L-Histidine [cytosol] + 0.000223 5-10-Methylenetetrahydrofolate [cytosol] + 0.214798 L-Proline [cytosol] + 0.234232 L-Asparagine [cytosol] + 2.4e-05 Co2+ [cytosol] + 0.154187 glycogen [cytosol] + 0.411184 L-Valine [cytosol] + 0.246506 L-Threonine [cytosol] + 0.000223 adocbl [cytosol] + 0.000223 10-Formyltetrahydrofolate [cytosol] + 0.18569 K+ [cytosol] + 0.000223 chor [cytosol] + 0.000223 Riboflavin [cytosol] + 0.025612 dGTP [cytosol] + 0.000307 ni2 [cytosol] + 0.008253 Mg [cytosol] + 0.006744 Spermidine [cytosol] + 0.000223 QH2 [cytosol] + 0.282306 L-Isoleucine [cytosol] + 0.000223 5mthf [cytosol] + 0.025612 dCTP [cytosol] + 0.024805 TTP [cytosol] + 0.004952 cl [cytosol] + 0.000223 Siroheme [cytosol] + 0.012379 NH3 [cytosol] + 5.5e-05 udcpdp [cytosol] + 0.000223 Menaquinol [cytosol] + 7e-06 Molybdate [cytosol] + 0.000116 Bis-molybdopterin guanine dinucleotide [cytosol] + 0.002944 clpn160 [periplasm] + 0.00229 clpn161 [periplasm] + 0.00118 clpn181 [periplasm] + 0.008151 colipa [extracellular space] + 0.000674 cu2 [cytosol] + 0.000223 Enterochelin [cytosol] + 0.007428 fe3 [cytosol] + 0.000223 Heme O C49H56FeN4O5 [cytosol] + 3e-06 Lipoate (protein bound) [cytosol] + 7e-06 Molybdopterin cytosine dinucleotide [cytosol] + 7e-06 Molybdopterin guanine dinucleotide [cytosol] + 0.001345 murein3p3p [periplasm] + 0.000605 murein3px4p [periplasm] + 0.005381 murein4p4p [periplasm] + 0.005448 murein4px4p [periplasm] + 0.000673 murein4px4px4p [periplasm] + 0.012366 Phosphatidylethanolamine (dihexadecanoyl, n-C16:0) [cytosol] + 0.031798 pe160 [periplasm] + 0.009618 Phosphatidylethanolamine (dihexadec-9enoyl, n-C16:1) [cytosol] + 0.024732 pe161 [periplasm] + 0.004957 Phosphatidylethanolamine (dioctadec-11-enoyl, n-C18:1) [cytosol] + 0.012747 pe181 [periplasm] + 0.005707 Phosphatidylglycerol (dihexadecanoyl, n-C16:0) [cytosol] + 0.004892 pg160 [periplasm] + 0.004439 Phosphatidylglycerol (dihexadec-9-enoyl, n-C16:1) [cytosol] + 0.003805 pg161 [periplasm] + 0.002288 Phosphatidylglycerol (dioctadec-11-enoyl, n-C18:1) [cytosol] + 0.001961 pg181 [periplasm] → 53.95 ADP [cytosol] + 53.9459 Phosphate [cytosol] + 0.749831 PPi [cytosol] + 53.95 H+ [cytosol] | several | - | - | -
ijo1366_ECOLI_1223_CLPNH161pp | H2O + clpn161 → H+ + pa161 + pg161 | periplasm | - | - | -
ijo1366_ECOLI_1288_PAPA161pp | H2O + pa161 → 12dgr161 + Phosphate | periplasm | - | - | -
ijo1366_ECOLI_1290_PLIPA1A161pp | H2O + pa161 → 2hdec9eg3p + hdcea | periplasm | - | - | -
ijo1366_ECOLI_1289_PLIPA2A161pp | H2O + pa161 → 1hdec9eg3p + H+ + hdcea | periplasm | - | - | -
ijo1366_ECOLI_1195_LPLIPAL1A161pp | 1hdec9eg3p + H2O → H+ + glyc3p + hdcea | periplasm | - | - | -
ijo1366_ECOLI_1320_PLIPA1G161pp | H2O + pg161 → 2agpg161 + H+ + hdcea | periplasm | - | - | -
ijo1366_ECOLI_1319_PLIPA2G161pp | H2O + pg161 → 1agpg161 + H+ + hdcea | periplasm | - | - | -
ijo1366_ECOLI_1191_LPLIPAL1G161pp | 1agpg161 + H2O → H+ + g3pg + hdcea | periplasm | - | - | -
ijo1366_ECOLI_1225_CLPNH181pp | H2O + clpn181 → H+ + pa181 + pg181 | periplasm | - | - | -
ijo1366_ECOLI_1294_PAPA181pp | H2O + pa181 → 12dgr181 + Phosphate | periplasm | - | - | -
ijo1366_ECOLI_1295_PLIPA2A181pp | H2O + pa181 → 1odec11eg3p + H+ + ocdcea | periplasm | - | - | -
ijo1366_ECOLI_1197_LPLIPAL1A181pp | 1odec11eg3p + H2O → H+ + glyc3p + ocdcea | periplasm | - | - | -
ijo1366_ECOLI_1296_PLIPA1A181pp | H2O + pa181 → 2odec11eg3p + ocdcea | periplasm | - | - | -
ijo1366_ECOLI_1324_PLIPA1G181pp | H2O + pg181 → 2agpg181 + H+ + ocdcea | periplasm | - | - | -
ijo1366_ECOLI_1323_PLIPA2G181pp | H2O + pg181 → 1agpg181 + H+ + ocdcea | periplasm | - | - | -
ijo1366_ECOLI_1193_LPLIPAL1G181pp | 1agpg181 + H2O → H+ + g3pg + ocdcea | periplasm | - | - | -
ijo1366_ECOLI_1219_CLPNH120pp | H2O + clpn120 → H+ + pa120 + pg120 | periplasm | - | - | -
ijo1366_ECOLI_1277_PLIPA2A120pp | H2O + pa120 → 1ddecg3p + H+ + ddca | periplasm | - | - | -
ijo1366_ECOLI_1194_LPLIPAL1A120pp | 1ddecg3p + H2O → H+ + glyc3p + ddca | periplasm | - | - | -
ijo1366_ECOLI_1278_PLIPA1A120pp | H2O + pa120 → 2ddecg3p + ddca | periplasm | - | - | -
ijo1366_ECOLI_1276_PAPA120pp | H2O + pa120 → 12dgr120 + Phosphate | periplasm | - | - | -
ijo1366_ECOLI_1311_PLIPA2G120pp | H2O + pg120 → 1agpg120 + H+ + ddca | periplasm | - | - | -
ijo1366_ECOLI_1187_LPLIPAL1G120pp | 1agpg120 + H2O → H+ + ddca + g3pg | periplasm | - | - | -
ijo1366_ECOLI_1312_PLIPA1G120pp | H2O + pg120 → 2agpg120 + H+ + ddca | periplasm | - | - | -
ijo1366_ECOLI_1224_CLPNH180pp | H2O + clpn180 → H+ + pa180 + pg180 | periplasm | - | - | -
ijo1366_ECOLI_1292_PLIPA2A180pp | H2O + pa180 → 1odecg3p + H+ + ocdca | periplasm | - | - | -
ijo1366_ECOLI_1198_LPLIPAL1A180pp | 1odecg3p + H2O → H+ + glyc3p + ocdca | periplasm | - | - | -
ijo1366_ECOLI_1293_PLIPA1A180pp | H2O + pa180 → 2odecg3p + ocdca | periplasm | - | - | -
ijo1366_ECOLI_1291_PAPA180pp | H2O + pa180 → 12dgr180 + Phosphate | periplasm | - | - | -
ijo1366_ECOLI_1322_PLIPA1G180pp | H2O + pg180 → 2agpg180 + H+ + ocdca | periplasm | - | - | -
ijo1366_ECOLI_1321_PLIPA2G180pp | H2O + pg180 → 1agpg180 + H+ + ocdca | periplasm | - | - | -
ijo1366_ECOLI_1192_LPLIPAL1G180pp | 1agpg180 + H2O → H+ + ocdca + g3pg | periplasm | - | - | -
ijo1366_ECOLI_1221_CLPNH141pp | H2O + clpn141 → H+ + pa141 + pg141 | periplasm | - | - | -
ijo1366_ECOLI_1282_PAPA141pp | H2O + pa141 → 12dgr141 + Phosphate | periplasm | - | - | -
ijo1366_ECOLI_1283_PLIPA2A141pp | H2O + pa141 → 1tdec7eg3p + H+ + ttdcea | periplasm | - | - | -
ijo1366_ECOLI_1199_LPLIPAL1A141pp | 1tdec7eg3p + H2O → H+ + glyc3p + ttdcea | periplasm | - | - | -
ijo1366_ECOLI_1284_PLIPA1A141pp | H2O + pa141 → 2tdec7eg3p + ttdcea | periplasm | - | - | -
ijo1366_ECOLI_1316_PLIPA1G141pp | H2O + pg141 → 2agpg141 + H+ + ttdcea | periplasm | - | - | -
ijo1366_ECOLI_1315_PLIPA2G141pp | H2O + pg141 → 1agpg141 + H+ + ttdcea | periplasm | - | - | -
ijo1366_ECOLI_1189_LPLIPAL1G141pp | 1agpg141 + H2O → H+ + g3pg + ttdcea | periplasm | - | - | -
ijo1366_ECOLI_1220_CLPNH140pp | H2O + clpn140 → H+ + pa140 + pg140 | periplasm | - | - | -
ijo1366_ECOLI_1279_PAPA140pp | H2O + pa140 → 12dgr140 + Phosphate | periplasm | - | - | -
ijo1366_ECOLI_1281_PLIPA1A140pp | H2O + pa140 → 2tdecg3p + ttdca | periplasm | - | - | -
ijo1366_ECOLI_1280_PLIPA2A140pp | H2O + pa140 → 1tdecg3p + H+ + ttdca | periplasm | - | - | -
ijo1366_ECOLI_1200_LPLIPAL1A140pp | 1tdecg3p + H2O → H+ + glyc3p + ttdca | periplasm | - | - | -
ijo1366_ECOLI_1313_PLIPA2G140pp | H2O + pg140 → 1agpg140 + H+ + ttdca | periplasm | - | - | -
ijo1366_ECOLI_1188_LPLIPAL1G140pp | 1agpg140 + H2O → H+ + g3pg + ttdca | periplasm | - | - | -
ijo1366_ECOLI_1314_PLIPA1G140pp | H2O + pg140 → 2agpg140 + H+ + ttdca | periplasm | - | - | -
ijo1366_ECOLI_1275_TYROXDApp | H2O + O2 + tym → h2o2 + nh4 + 4hoxpacd | periplasm | - | - | -
ijo1366_ECOLI_1307_PLIPA2E180pp | H2O + pe180 → 1agpe180 + H+ + ocdca | periplasm | - | - | -
ijo1366_ECOLI_1185_LPLIPAL1E180pp | 1agpe180 + H2O → H+ + Glycerophosphoethanolamine + ocdca | periplasm | - | - | -
ijo1366_ECOLI_1244_GPDDA2pp | H2O + Glycerophosphoethanolamine → H+ + glyc3p + etha | periplasm | - | - | -
ijo1366_ECOLI_1217_ARGDCpp | arg-L + H+ → co2 + agm | periplasm | - | - | -
ijo1366_ECOLI_1299_PLIPA2E140pp | H2O + pe140 → 1agpe140 + H+ + ttdca | periplasm | - | - | -
ijo1366_ECOLI_1181_LPLIPAL1E140pp | 1agpe140 + H2O → H+ + Glycerophosphoethanolamine + ttdca | periplasm | - | - | -
ijo1366_ECOLI_1334_R5PPpp | H2O + r5p → Phosphate + rib-D | periplasm | - | - | -
ijo1366_ECOLI_1255_NTP3pp | H2O + gtp → Phosphate + gdp + H+ | periplasm | - | - | -
ijo1366_ECOLI_2083_LIPAHTex | h + hdca + lipa → h2o + halipa | extracellular space | - | - | -
ijo1366_ECOLI_1353_MCTP1App | murein5p5p → ala-D + murein5px4p | periplasm | - | - | -
ECOLI_1_Biomass | H2O [cytosol] + ATP [cytosol] + NAD [cytosol] + NADP [cytosol] + CoA [cytosol] + FAD [cytosol] + Pyridoxal phosphate [cytosol] + S-Adenosyl-L-methionine [cytosol] + Fe2+ [cytosol] + L-Glutamate [cytosol] + Heme [cytosol] + Manganese [cytosol] + Glycine [cytosol] + Zn2+ [cytosol] + L-Alanine [cytosol] + GTP [cytosol] + L-Lysine [cytosol] + L-Aspartate [cytosol] + Sulfate [cytosol] + L-Arginine [cytosol] + CTP [cytosol] + L-Glutamine [cytosol] + L-Serine [cytosol] + TPP [cytosol] + L-Methionine [cytosol] + UTP [cytosol] + Ca2+ [cytosol] + L-Tryptophan [cytosol] + L-Phenylalanine [cytosol] + L-Tyrosine [cytosol] + L-Cysteine [cytosol] + Tetrahydrofolate [cytosol] + C00115 [cytosol] + L-Leucine [cytosol] + dATP [cytosol] + L-Histidine [cytosol] + 5-10-Methylenetetrahydrofolate [cytosol] + L-Proline [cytosol] + L-Asparagine [cytosol] + Co2+ [cytosol] + L-Valine [cytosol] + L-Threonine [cytosol] + 10-Formyltetrahydrofolate [cytosol] + K+ [cytosol] + Riboflavin [cytosol] + dGTP [cytosol] + Mg [cytosol] + L-Isoleucine [cytosol] + dCTP [cytosol] + TTP [cytosol] + Siroheme [cytosol] + NH3 [cytosol] + C03543 [cytosol] + 2-Octaprenyl-6-hydroxyphenol [cytosol] + kdo2-lipid iva [extracellular space] + Molybdate [cytosol] + cu2 [cytosol] + fe3 [cytosol] + murein5px4p [periplasm] + Phosphatidylethanolamine (dihexadecanoyl, n-C16:0) [cytosol] + pe160 [periplasm] + Phosphatidylethanolamine (dihexadec-9enoyl, n-C16:1) [cytosol] + pe161 [periplasm] → ADP [cytosol] + Phosphate [cytosol] + PPi [cytosol] + H+ [cytosol] | several | - | - | -
ijo1366_ECOLI_1271_MLDCP1App | H2O + murein5px4p → alaala + murein3px4p | periplasm | - | - | -
ijo1366_ECOLI_1259_MDDEP2pp | H2O + murein3px4p → murein4p3p | periplasm | - | - | -
ijo1366_ECOLI_1350_MLTGY2pp | murein4p3p → anhgm3p + anhgm4p | periplasm | - | - | -
ijo1366_ECOLI_1214_AGM3PApp | H2O + anhgm3p → LalaDgluMdap + anhgm | periplasm | - | - | -
ijo1366_ECOLI_1216_AGM4PApp | H2O + anhgm4p → LalaDgluMdapDala + anhgm | periplasm | - | - | -
ijo1366_ECOLI_1346_4PCPpp | H2O + LalaDgluMdapDala → ala-D + LalaDgluMdap | periplasm | - | - | -
ijo1366_ECOLI_1215_AGM4PCPpp | H2O + anhgm4p → ala-D + anhgm3p | periplasm | - | - | -
ijo1366_ECOLI_1260_MLDCP2Bpp | H2O + murein4p3p → ala-D + murein3p3p | periplasm | - | - | -
ijo1366_ECOLI_1349_MLTGY3pp | murein3p3p → 2 anhgm3p | periplasm | - | - | -
ijo1366_ECOLI_1272_MDDEP3pp | H2O + murein5px4p → murein5p4p | periplasm | - | - | -
ijo1366_ECOLI_1265_MDDCP4pp | H2O + murein5p4p → ala-D + murein4p4p | periplasm | - | - | -
ijo1366_ECOLI_1351_MLTGY1pp | murein4p4p → 2 anhgm4p | periplasm | - | - | -
ijo1366_ECOLI_1261_MLDCP1Bpp | H2O + murein4p4p → ala-D + murein4p3p | periplasm | - | - | -
ijo1366_ECOLI_1270_MDDCP1pp | H2O + murein5px4p → ala-D + murein4px4p | periplasm | - | - | -
ijo1366_ECOLI_1262_MDDEP1pp | H2O + murein4px4p → murein4p4p | periplasm | - | - | -
ijo1366_BIOMASS_Ec_iJO1366_core_53p95M: E. coli biomass objective function (iJO1366) - core - with 53.95 GAM estimate | 2.6e-05 [2Fe-2S] iron-sulfur cluster [cytosol] + 0.00026 [4Fe-4S] iron-sulfur cluster [cytosol] + 48.6015 H2O [cytosol] + 54.1248 ATP [cytosol] + 0.001831 NAD [cytosol] + 0.000447 NADP [cytosol] + 0.000576 CoA [cytosol] + 0.000223 FAD [cytosol] + 0.000223 Pyridoxal phosphate [cytosol] + 0.000223 S-Adenosyl-L-methionine [cytosol] + 0.006715 Fe2+ [cytosol] + 0.26316 L-Glutamate [cytosol] + 0.000223 Heme [cytosol] + 0.000691 Manganese [cytosol] + 0.612638 Glycine [cytosol] + 0.000341 Zn2+ [cytosol] + 0.513689 L-Alanine [cytosol] + 0.215096 GTP [cytosol] + 0.343161 L-Lysine [cytosol] + 0.241055 L-Aspartate [cytosol] + 0.004338 Sulfate [cytosol] + 0.295792 L-Arginine [cytosol] + 0.133508 CTP [cytosol] + 0.26316 L-Glutamine [cytosol] + 0.215792 L-Serine [cytosol] + 0.000223 TPP [cytosol] + 0.153686 L-Methionine [cytosol] + 0.144104 UTP [cytosol] + 0.005205 Ca2+ [cytosol] + 0.056843 L-Tryptophan [cytosol] + 0.185265 L-Phenylalanine [cytosol] + 0.137896 L-Tyrosine [cytosol] + 0.09158 L-Cysteine [cytosol] + 0.000223 Tetrahydrofolate [cytosol] + 2e-06 btn [cytosol] + 0.450531 L-Leucine [cytosol] + 0.026166 dATP [cytosol] + 0.094738 L-Histidine [cytosol] + 0.000223 5-10-Methylenetetrahydrofolate [cytosol] + 0.221055 L-Proline [cytosol] + 0.241055 L-Asparagine [cytosol] + 2.5e-05 Co2+ [cytosol] + 0.423162 L-Valine [cytosol] + 0.253687 L-Threonine [cytosol] + 0.000223 10-Formyltetrahydrofolate [cytosol] + 0.195193 K+ [cytosol] + 0.000223 Riboflavin [cytosol] + 0.027017 dGTP [cytosol] + 0.000323 ni2 [cytosol] + 0.008675 Mg [cytosol] + 0.290529 L-Isoleucine [cytosol] + 0.027017 dCTP [cytosol] + 0.026166 TTP [cytosol] + 0.005205 cl [cytosol] + 0.000223 Siroheme [cytosol] + 0.013013 NH3 [cytosol] + 5.5e-05 udcpdp [cytosol] + 0.000223 2-Octaprenyl-6-hydroxyphenol [cytosol] + 0.019456 kdo2-lipid iva [extracellular space] + 7e-06 Molybdate [cytosol] + 0.000122 Bis-molybdopterin guanine dinucleotide [cytosol] + 0.000709 cu2 [cytosol] + 0.007808 fe3 [cytosol] + 0.013894 murein5px4p [periplasm] + 0.017868 Phosphatidylethanolamine (dihexadecanoyl, n-C16:0) [cytosol] + 0.045946 pe160 [periplasm] + 0.054154 Phosphatidylethanolamine (dihexadec-9enoyl, n-C16:1) [cytosol] + 0.02106 pe161 [periplasm] → 53.95 ADP [cytosol] + 53.9457 Phosphate [cytosol] + 0.773903 PPi [cytosol] + 53.95 H+ [cytosol] | several | - | - | -
ijo1366_ECOLI_1239_NTD1pp | H2O + dump → Phosphate + duri | periplasm | - | - | -
ijo1366_ECOLI_1179_AAMYLpp | 14glucan → malthx | periplasm | - | - | -
ijo1366_ECOLI_1298_PLIPA1E120pp | H2O + pe120 → 2agpe120 + H+ + ddca | periplasm | - | - | -
ECOLI_2080_FE3HOXexs | fe3 + fe3hox-un → fe3hox | extracellular space | - | - | -
ijo1366_ECOLI_1203_23PDE9pp | H2O + 23cgmp → H+ + 3gmp | periplasm | - | - | -
ijo1366_ECOLI_1207_3NTD9pp | H2O + 3gmp → Phosphate + gsn | periplasm | - | - | -
ijo1366_ECOLI_1337_TYRPpp | H2O + tyrp → Phosphate + tyr-L | periplasm | - | - | -
ijo1366_ECOLI_1246_GPDDA5pp | H2O + g3pi → H+ + glyc3p + inost | periplasm | - | - | -
ijo1366_ECOLI_1218_ASNNpp | H2O + asn-L → asp-L + nh4 | periplasm | - | - | -
ijo1366_ECOLI_1235_42A12BOOXpp | H2O + O2 + dopa → h2o2 + nh4 + 34dhpac | periplasm | - | - | -
ijo1366_ECOLI_1253_NTD9pp | H2O + gmp → Phosphate + gsn | periplasm | - | - | -
ijo1366_ECOLI_1202_23PDE4pp | H2O + 23ccmp → H+ + 3cmp | periplasm | - | - | -
ijo1366_ECOLI_1206_3NTD4pp | H2O + 3cmp → Phosphate + cytd | periplasm | - | - | -
ijo1366_ECOLI_1213_NTD7pp | H2O + amp → Phosphate + adn | periplasm | - | - | -
ijo1366_ECOLI_2078_CPGNexs | cpgn-un + fe3 → cpgn | extracellular space | - | - | -
ijo1366_ECOLI_1303_PLIPA2E160pp | H2O + pe160 → 1agpe160 + H+ + hdca | periplasm | - | - | -
ijo1366_ECOLI_1183_LPLIPAL1E160pp | 1agpe160 + H2O → H+ + hdca + Glycerophosphoethanolamine | periplasm | - | - | -
ijo1366_ECOLI_1340_UACGALPpp | H2O + udpacgal → 2 H+ + ump + acgal1p | periplasm | - | - | -
ijo1366_ECOLI_1344_NTD2pp | H2O + ump → Phosphate + uri | periplasm | - | - | -
ijo1366_ECOLI_1209_ACGAL1PPpp | H2O + acgal1p → Phosphate + acgal | periplasm | - | - | -
ijo1366_ECOLI_1267_MLDCP2App | H2O + murein5p5p → alaala + murein5p3p | periplasm | - | - | -
ijo1366_ECOLI_1264_MDDCP5pp | H2O + murein5p3p → ala-D + murein4p3p | periplasm | - | - | -
ijo1366_ECOLI_1348_PETNT181pp | lipa + pe181 → 12dgr181 + enlipa | periplasm | - | - | -
ijo1366_ECOLI_1204_23PDE2pp | H2O + 23cump → H+ + 3ump | periplasm | - | - | -
ijo1366_ECOLI_1208_3NTD2pp | H2O + 3ump → Phosphate + uri | periplasm | - | - | -
ijo1366_ECOLI_1254_GTHRDHpp | H2O + gthrd → glu-L + cgly | periplasm | - | - | -
ijo1366_ECOLI_1176_CU1Opp | O2 + 4 H+ + 4 cu → 2 H2O + 4 cu2 | periplasm | - | - | -
ijo1366_ECOLI_1266_MDDCP3pp | H2O + murein5p5p → ala-D + murein5p4p | periplasm | - | - | -
ijo1366_ECOLI_1335_PTHRpp | H2O + thrp → Phosphate + thr-L | periplasm | - | - | -
ijo1366_ECOLI_1234_NTD12pp | H2O + dimp → Phosphate + din | periplasm | - | - | -
ijo1366_ECOLI_1247_GPDDA3pp | H2O + g3ps → ser-L + H+ + glyc3p | periplasm | - | - | -
ijo1366_ECOLI_2079_FEENTERexs | enter + fe3 → feenter | extracellular space | - | - | -
ijo1366_ECOLI_1355_MCTP2App | murein5p5p5p → 2 ala-D + murein5px4px4p | periplasm | - | - | -
ijo1366_ECOLI_1273_MDDCP2pp | H2O + murein5px4px4p → ala-D + murein4px4px4p | periplasm | - | - | -
ijo1366_ECOLI_1263_MDDEP4pp | H2O + murein4px4px4p → murein4px4p4p | periplasm | - | - | -
ijo1366_ECOLI_1352_MLTGY4pp | murein4px4p4p → anhgm4p + murein4px4p | periplasm | - | - | -
ijo1366_ECOLI_1306_PLIPA1E161pp | H2O + pe161 → 2agpe161 + H+ + hdcea | periplasm | - | - | -
ijo1366_ECOLI_1226_NTD4pp | H2O + cmp → Phosphate + cytd | periplasm | - | - | -
ijo1366_ECOLI_1310_PLIPA1E181pp | H2O + pe181 → 2agpe181 + H+ + ocdcea | periplasm | - | - | -
ijo1366_ECOLI_1305_PLIPA2E161pp | H2O + pe161 → 1agpe161 + H+ + hdcea | periplasm | - | - | -
ijo1366_ECOLI_1184_LPLIPAL1E161pp | 1agpe161 + H2O → H+ + Glycerophosphoethanolamine + hdcea | periplasm | - | - | -
ijo1366_ECOLI_1178_PHYTSpp | 6 H2O + minohp → 6 Phosphate + inost | periplasm | - | - | -
ijo1366_ECOLI_1257_LACZpp | H2O + LACT → glc-D + gal | periplasm | - | - | -
ijo1366_ECOLI_1229_LA4NTpp | colipa + uLa4n → udcpp + acolipa | periplasm | - | - | -
ijo1366_ECOLI_1243_GPDDA1pp | H2O + g3pc → H+ + glyc3p + chol | periplasm | - | - | -
ijo1366_ECOLI_1342_UDPGALPpp | H2O + udpgal → 2 H+ + ump + gal1p | periplasm | - | - | -
ijo1366_ECOLI_1249_GAL1PPpp | H2O + gal1p → Phosphate + gal | periplasm | - | - | -
ijo1366_ECOLI_1330_PGPP180pp | H2O + pgp180 → Phosphate + pg180 | periplasm | - | - | -
ijo1366_ECOLI_1297_PLIPA2E120pp | H2O + pe120 → 1agpe120 + H+ + ddca | periplasm | - | - | -
ijo1366_ECOLI_1180_LPLIPAL1E120pp | 1agpe120 + H2O → H+ + Glycerophosphoethanolamine + ddca | periplasm | - | - | -
ijo1366_ECOLI_1248_GALM2pp | gal-bD → gal | periplasm | - | - | -
ijo1366_ECOLI_1300_PLIPA1E140pp | H2O + pe140 → 2agpe140 + H+ + ttdca | periplasm | - | - | -
ijo1366_ECOLI_1341_UDPGPpp | H2O + udpg → 2 H+ + g1p + ump | periplasm | - | - | -
ijo1366_ECOLI_1242_G1PPpp | H2O + g1p → Phosphate + glc-D | periplasm | - | - | -
ijo1366_ECOLI_1343_UGLCURPpp | H2O + udpglcur → 2 H+ + ump + glcur1p | periplasm | - | - | -
ijo1366_ECOLI_1250_GUR1PPpp | H2O + glcur1p → Phosphate + glcur | periplasm | - | - | -
ijo1366_ECOLI_1301_PLIPA2E141pp | H2O + pe141 → 1agpe141 + H+ + ttdcea | periplasm | - | - | -
ijo1366_ECOLI_1182_LPLIPAL1E141pp | 1agpe141 + H2O → H+ + Glycerophosphoethanolamine + ttdcea | periplasm | - | - | -
ijo1366_ECOLI_2077_LIPAHT2ex | h + hdca + colipa → h2o + hacolipa | extracellular space | - | - | -
ijo1366_ECOLI_1231_NTD6pp | H2O + dAMP → Phosphate + dad-2 | periplasm | - | - | -
ijo1366_ECOLI_1354_MCTP1Bpp | murein5p5p → alaala + murein5px3p | periplasm | - | - | -
ijo1366_ECOLI_1268_MLDCP3App | H2O + murein5px3p → alaala + murein3px3p | periplasm | - | - | -
ijo1366_ECOLI_1258_MLDEP1pp | H2O + murein3px3p → murein3p3p | periplasm | - | - | -
ijo1366_ECOLI_1269_MLDEP2pp | H2O + murein5px3p → murein5p3p | periplasm | - | - | -
ECOLI_2081_FECRMexs | fe3 + fecrm-un → fecrm | extracellular space | - | - | -
ijo1366_ECOLI_1331_PGPP181pp | H2O + pgp181 → Phosphate + pg181 | periplasm | - | - | -
ijo1366_ECOLI_1238_NTD5pp | H2O + dtmp → Phosphate + thymd | periplasm | - | - | -
ECOLI_1175_ECAP1pp | 2 unagamuf → H+ + C03543 + eca2und | periplasm | - | - | -
ECOLI_1339_UDCPDPpp | H2O + C03543 → Phosphate + H+ + udcpp | periplasm | - | - | -
ECOLI_1240_ECAP2pp | eca2und + unagamuf → H+ + C03543 + eca3und | periplasm | - | - | -
ECOLI_1241_ECAP3pp | eca3und + unagamuf → H+ + C03543 + eca4und | periplasm | - | - | -
ECOLI_1227_ECA4OALpp | colipa + eca4und → H+ + C03543 + eca4colipa | periplasm | - | - | -
ijo1366_ECA4OALpp: Enterobacterial common antigen (x4) O-antigen ligase (periplasm) | colipa + eca4und → H+ + eca4colipa + Undecaprenyl diphosphate; C04574 | periplasm | - | - | -
ijo1366_COLIPAKpp: Lipid A core kinase (periplasm) | colipa + Undecaprenyl diphosphate; C04574 → udcpp + Core oligosaccharide lipid A diphosphate | periplasm | - | - | -
ijo1366_UDCPDPpp: Undecaprenyl-diphosphatase (periplasm) | H2O + Undecaprenyl diphosphate; C04574 → Phosphate + H+ + udcpp | periplasm | - | - | -
ijo1366_ECAP3pp: Enterobacterial common antigen polymerase (periplasm) | eca3und + unagamuf → H+ + eca4und + Undecaprenyl diphosphate; C04574 | periplasm | - | - | -
ijo1366_ECAP2pp: Enterobacterial common antigen polymerase (periplasm) | eca2und + unagamuf → H+ + eca3und + Undecaprenyl diphosphate; C04574 | periplasm | - | - | -
ijo1366_ECOLI_1325_PGPP120pp | H2O + pgp120 → Phosphate + pg120 | periplasm | - | - | -
ijo1366_ECOLI_1309_PLIPA2E181pp | H2O + pe181 → 1agpe181 + H+ + ocdcea | periplasm | - | - | -
ijo1366_ECOLI_1186_LPLIPAL1E181pp | 1agpe181 + H2O → H+ + Glycerophosphoethanolamine + ocdcea | periplasm | - | - | -
ijo1366_ECOLI_1302_PLIPA1E141pp | H2O + pe141 → 2agpe141 + H+ + ttdcea | periplasm | - | - | -
ijo1366_ECOLI_1338_UACGAMPpp | H2O + uacgam → 2 H+ + ump + acgam1p | periplasm | - | - | -
ijo1366_ECOLI_1210_ACGAM1PPpp | H2O + acgam1p → Phosphate + acgam | periplasm | - | - | -
ijo1366_ECOLI_1336_TREHpp | H2O + tre → 2 glc-D | periplasm | - | - | -
ijo1366_ECOLI_1329_PGPP161pp | H2O + pgp161 → Phosphate + pg161 | periplasm | - | - | -
ijo1366_ECOLI_1201_23PDE7pp | H2O + 23camp → H+ + 3amp | periplasm | - | - | -
ijo1366_ECOLI_1205_3NTD7pp | H2O + 3amp → Phosphate + adn | periplasm | - | - | -
ijo1366_ECOLI_1256_NTD11pp | H2O + imp → Phosphate + ins | periplasm | - | - | -
ijo1366_ECOLI_1326_PGPP140pp | H2O + pgp140 → Phosphate + pg140 | periplasm | - | - | -
ijo1366_ECOLI_1328_PGPP160pp | H2O + pgp160 → Phosphate + pg160 | periplasm | - | - | -
ijo1366_ECOLI_1332_PPTHpp | H2O + ppt → Phosphate + h2 | periplasm | - | - | -
ECOLI_2076_ARBTNexs | arbtn + fe3 → arbtn | extracellular space | - | - | -
ijo1366_ECOLI_1333_PSP_Lpp | H2O + pser-L → Phosphate + ser-L | periplasm | - | - | -
ijo1366_ECOLI_1304_PLIPA1E160pp | H2O + pe160 → 2agpe160 + H+ + hdca | periplasm | - | - | -
ijo1366_ECOLI_1230_CYANSTpp | tsul + cyan → H+ + so3 + tcynt | periplasm | - | - | -
ijo1366_ECOLI_1327_PGPP141pp | H2O + pgp141 → Phosphate + pg141 | periplasm | - | - | -
ijo1366_ECOLI_1347_PETNT161pp | lipa + pe161 → 12dgr161 + enlipa | periplasm | - | - | -
ECOLI_2082_FEOXAMexs | fe3 + feoxam-un → feoxam | extracellular space | - | - | -
ijo1366_ECOLI_1345_NTD10pp | H2O + xmp → Phosphate + xtsn | periplasm | - | - | -
ijo1366_ARBTNexs: Aerobactin Fe-loading reaction (spontaneous) | arbtn + fe3 → Aerobactin | extracellular space | - | - | -
ijo1366_ECAP1pp: Enterobacterial common antigen polymerase (periplasm) | 2 unagamuf → H+ + eca2und + Undecaprenyl diphosphate; C04574 | periplasm | - | - | -
ijo1366_FE3HOXexs: Fe(III) hydroxamate Fe-loading reaction (spontaneaous) | fe3 + fe3hox-un → fe3hox | extracellular space | - | - | -
ijo1366_FECRMexs: Ferrichrome Fe(III)-loading reaction (spontaneous) | fe3 + fecrm-un → fecrm | extracellular space | - | - | -
ijo1366_FEOXAMexs: Ferroxamine Fe3-loading reaction (spontaneous) | fe3 + feoxam-un → feoxam | extracellular space | - | - | -
R03638: taxifolin,NADPH:oxygen oxidoreductase (8-hydroxylating) | NADPH + O2 + H+ + Taxifolin ⇌ H2O + NADP + 2,3-Dihydrogossypetin | cytosol | - | - | -
ijo1366_ECOLI_265_APRAUR | NADPH + H+ + 5apru → NADP + 5aprbu | cytosol | - | - | -
ijo1366_ECOLI_264_PMDPHT | H2O + 5aprbu → Phosphate + 4r5au | cytosol | - | - | -
R08637: 2-Aminobut-2-enoate aminohydrolase (spontaneous) | H2O + 2-Aminobut-2-enoate ⇌ NH3 + 2-Oxobutyrate | cytosol | - | - | -
ijo1366_ECOLI_159_ACHBS | Pyruvate + H+ + 2-Oxobutyrate → CO2 + 2ahbut | cytosol | - | - | -
ijo1366_ECOLI_123_KARA2 | NADPH + H+ + 2ahbut ⇌ NADP + 23dhmp | cytosol | - | - | -
ijo1366_ECOLI_71_DHAD2 | 23dhmp → H2O + 3mop | cytosol | - | - | -
R02200: Valine:(S)-3-methyl-2-oxopentanoate aminotransferase | L-Valine + 3mop ⇌ 3mob + L-Isoleucine | cytosol | - | - | -
ijo1366_ECOLI_221_MOHMT | H2O + 3mob + 5-10-Methylenetetrahydrofolate → Tetrahydrofolate + 2dhp | cytosol | - | - | -
ijo1366_ECOLI_43_GARFT | 10-Formyltetrahydrofolate + gar ⇌ H+ + Tetrahydrofolate + fgam | cytosol | - | - | -
ijo1366_ECOLI_1146_GHMT2r | L-Serine + Tetrahydrofolate ⇌ H2O + Glycine + 5-10-Methylenetetrahydrofolate | cytosol | - | - | -
ijo1366_ECOLI_505_GTHS | ATP + Glycine + glucys → ADP + Phosphate + GSH + H+ | cytosol | - | - | -
ijo1366_ECOLI_858_GTHOr | NADPH + H+ + gthox ⇌ NADP + 2 GSH | cytosol | - | - | -
ijo1366_ECOLI_506_PRAGSr | ATP + Glycine + 5-Phosphoribosylamine ⇌ ADP + Phosphate + H+ + gar | cytosol | - | - | -
ijo1366_ECOLI_487_GART | ATP + for + gar → ADP + Phosphate + H+ + fgam | cytosol | - | - | -
ijo1366_ECOLI_484_PRFGS | H2O + ATP + L-Glutamine + fgam → ADP + Phosphate + L-Glutamate + H+ + fpram | cytosol | - | - | -
ijo1366_ECOLI_713_TDPAGTA | L-Glutamate + dtdp4d6dg → 2-Oxoglutarate + dtdp4addg | cytosol | - | - | -
R01879: 2-Deoxyuridine,2-oxoglutarate:oxygen oxidoreductase | O2 + 2-Oxoglutarate + Deoxyuridine → CO2 + Succinate + uri | cytosol | - | - | -
R00407: Succinyl-CoA hydrolase | H2O + Succinyl-CoA ⇌ CoA + Succinate | cytosol | - | - | -
ijo1366_ECOLI_1095_MCITL2 | micit ⇌ Pyruvate + Succinate | cytosol | - | - | -
R05861: D-alanine:oxygen oxidoreductase (deaminating) | H2O + O2 + D-Alanine ⇌ NH3 + Pyruvate + H2O2 | cytosol | - | - | -
R04672: (S)-2-Acetolactate pyruvate-lyase (carboxylating) | Pyruvate + 2-Hydroxyethyl-ThPP → TPP + alac-S | cytosol | - | - | -
R06862: alpha,beta-Dihydroxyethyl-TPP:formaldehyde glycolaldehydetransferase | Formaldehyde + H+ + 2-(1,2-Dihydroxyethyl)-TPP ⇌ TPP + dha | cytosol | - | - | -
ijo1366_ECOLI_1024_TDP | H2O + TPP → Phosphate + H+ + thmmp | cytosol | - | - | -
ijo1366_ECOLI_564_TMPK | ATP + thmmp → ADP + TPP | cytosol | - | - | -